One subsystem of bin1 (pavan-kumar-s/community_modelling), a genome-scale metabolic model of an organism or community that the file does not name: 13 reactions and 3 genes.

- H2O + H+ + Adenosine -> NH3 + Inosine in the cytosol. Adenosine aminohydrolase (EC 3.5.4.4), encoded by NODE_1_1329458_1330447 or NODE_2_5461_4733.
- Phosphate + Inosine <-> Ribose 1-phosphate + HYXN in the cytosol. inosine:phosphate alpha-D-ribosyltransferase (EC 2.4.2.1), encoded by NODE_2_5461_4733.
- Phosphate + Deoxyinosine <-> HYXN + deoxyribose-1-phosphate in the cytosol. Deoxyinosine:orthophosphate ribosyltransferase (EC 2.4.2.1), encoded by NODE_2_5461_4733 or NODE_5_104003_105199.
- Phosphate + Deoxyguanosine <-> Guanine + deoxyribose-1-phosphate in the cytosol. Deoxyguanosine:orthophosphate ribosyltransferase (EC 2.4.2.1), encoded by NODE_2_5461_4733 or NODE_5_104003_105199.
- Phosphate + Guanosine <-> Ribose 1-phosphate + Guanine in the cytosol. guanosine:phosphate alpha-D-ribosyltransferase (EC 2.4.2.1), encoded by NODE_2_5461_4733.
- Phosphate + Adenosine <-> Adenine + Ribose 1-phosphate in the cytosol. Adenosine:phosphate alpha-D-ribosyltransferase (EC 2.4.2.1), encoded by NODE_2_5461_4733.
- Phosphate + Deoxyadenosine <-> Adenine + deoxyribose-1-phosphate in the cytosol. Deoxyadenosine:orthophosphate ribosyltransferase (EC 2.4.2.1), encoded by NODE_2_5461_4733.
- Phosphate + Deoxyuridine <-> Uracil + deoxyribose-1-phosphate in the cytosol. deoxyuridine:orthophosphate 2-deoxy-D-ribosyltransferase (EC 2.4.2.1), encoded by NODE_2_5461_4733 or NODE_5_104003_105199.
- Phosphate + Nebularine <-> Ribose 1-phosphate + Purine in the cytosol. purine-nucleoside:phosphate ribosyltransferase (EC 2.4.2.1), encoded by NODE_2_5461_4733.
- Phosphate + N-Ribosylnicotinamide -> H+ + Nicotinamide + Ribose 1-phosphate in the cytosol. N-Ribosylnicotinamide:orthophosphate ribosyltransferase (EC 2.4.2.1), encoded by NODE_2_5461_4733.
- Phosphate + Nicotinate D-ribonucleoside -> H+ + Ribose 1-phosphate + Niacin in the cytosol. Nicotinate D-ribonucleoside:orthophosphate ribosyltransferase (EC 2.4.2.1), encoded by NODE_2_5461_4733.
- Phosphate + Xanthosine -> Ribose 1-phosphate + XAN in the cytosol. Xanthosine:orthophosphate ribosyltransferase (EC 2.4.2.1), encoded by NODE_2_5461_4733.
- H2O + H+ + Deoxyadenosine -> NH3 + Deoxyinosine in the cytosol. Deoxyadenosine aminohydrolase (EC 3.5.4.4), encoded by NODE_1_1329458_1330447 or NODE_2_5461_4733.

Subsystem: purine deoxyribonucleosides degradation I